Gut microbiome atlas model msp_0005: Nitrogen metabolism
Organism: Escherichia coli (metagenomic species pangenome msp_0005)
8 reactions.
The model file names no subsystems; reactions are grouped by the subsystem or pathway that their identifiers have in BiGG, VMH, KEGG or MetaCyc, so a group may be only a fragment of its pathway.

1. Carbonic acid hydro-lyase (rxn00102), EC 4.2.1.1
   H+ + H2CO3 ⇌ H2O + CO2  (cytosol)

2. Ammonia:(acceptor) oxidoreductase (rxn00109), EC 1.7.1.10, 1.7.99.1
   NADH + 2 H+ + Hydroxylamine → H2O + NAD + NH3  (cytosol)

3. Nitrile aminohydrolase (rxn00388), EC 3.5.5.1, 3.5.5.2, 3.5.5.5, 3.5.5.7
   2 H2O + R-CN ⇌ NH3 + Carboxylic acid  (cytosol)

4. ATP:carbamate phosphotransferase (rxn01016), EC 2.7.2.2
   ADP + Carbamoylphosphate → ATP + H+ + Carbamate  (cytosol)

5. ethylnitronate:oxygen 2-oxidoreductase (nitrite-forming) (rxn14250), EC 1.13.12.16
   O2 + FMNH2 + Ethylnitronate → H2O + FMN + Acetaldehyde + Nitrite  (cytosol)

6. Ferrocytochrome-c:oxygen oxidoreductase (rxn00567), EC 1.7.2.1
   2 H+ + Nitrite + Cytochrome c2+ → H2O + Cytochrome c3+ + NO  (cytosol)

7. ammonia:ferricytochrome-c oxidoreductase (rxn03978), EC 1.7.2.2
   2 H2O + NH3 + 6 Cytochrome c3+ → 8 H+ + Nitrite + 6 Cytochrome c2+  (cytosol)

8. Reduced azurin:oxygen oxidoreductase (rxn05890), EC 1.7.2.1
   2 H+ + Nitrite + Reduced azurin → H2O + NO + Oxidized azurin  (cytosol)